386414.5 (emmamglass/ProbioticsAndWomensHealth): Biotin metabolism
Organism: Hoylesella timonensis
3 reactions and 2 genes.
The model file names no subsystems; reactions are grouped by the subsystem or pathway that their identifiers have in BiGG, VMH, KEGG or MetaCyc, so a group may be only a fragment of its pathway.
The model names genes by KEGG entries, such as poc:NCTC13071_01866. These are probably homologs, not this organism's own genes.

reaction | equation | compartment | EC | gene rule | PMID
rxn02297_c: 6-Carboxyhexanoyl-Coa:L-Alanine C-Carboxyhexanoyltransferase (Decarboxylating) | Pimeloyl-CoA + L-Alanine + H+ ⇌ 8-Amino-7-oxononanoate + CO2 + CoA | cytosol | 2.3.1.47 | poc:NCTC13071_01866 | -
rxn00792_c: Biotin:CoA ligase (AMP-forming) | BIOT + ATP → Biotinyl-5-AMP + PPi | cytosol | 6.2.1.11, 6.3.4.10, 6.3.4.11 | pmz:HMPREF0659_A5436 | -
rxn06864_c: Biotinyl-5'-AMP:apo-[carboxylase] ligase (AMP-forming) | Apo-[carboxylase] + Biotinyl-5-AMP ⇌ Holo-[carboxylase] + AMP + 2 H+ | cytosol | 6.3.4.10, 6.3.4.11, 6.3.4.15 | pmz:HMPREF0659_A5436 | -